One subsystem of Mus musculus (SchroederLabWSU/ecMMU1868-TPS), a genome-scale metabolic model of Mus musculus: 2837 reactions and 84 genes (part 5 of 13).

reaction | equation | compartment | EC | gene rule | PMID
Carnitine O-Palmitoyltransferase | 5Z,8Z,11Z-Eicosatrienoyl Coenzyme A + L-Carnitine → 5Z,8Z,11Z-Eicosatrienoylcarnitine + CoA | cytoplasm | - | Cpt1c | -
Carnitine O-Palmitoyltransferase (reversible) | 5Z,8Z,11Z-Eicosatrienoylcarnitine + CoA → 5Z,8Z,11Z-Eicosatrienoyl Coenzyme A + L-Carnitine | cytoplasm | - | Cpt1c | -
Carnitine O-Palmitoyltransferase | 5Z,8Z,11Z-Eicosatrienoyl Coenzyme A + L-Carnitine → 5Z,8Z,11Z-Eicosatrienoylcarnitine + CoA | cytoplasm | - | Cpt1b | -
Carnitine O-Palmitoyltransferase (reversible) | 5Z,8Z,11Z-Eicosatrienoylcarnitine + CoA → 5Z,8Z,11Z-Eicosatrienoyl Coenzyme A + L-Carnitine | cytoplasm | - | Cpt1b | -
Carnitine O-Palmitoyltransferase (reversible) | Heneicosanoyl Coenzyme A + L-Carnitine → Heneicosanoylcarnitine + CoA | cytoplasm | - | Cpt1a | -
Carnitine O-Palmitoyltransferase | Heneicosanoylcarnitine + CoA → Heneicosanoyl Coenzyme A + L-Carnitine | cytoplasm | - | Cpt1a | -
Palmitoyl Coenzyme A Hydrolase | Heneicosanoyl Coenzyme A + H2O → Heneicosanoic Acid + CoA + H+ | cytoplasm | - | Acot7 | -
Palmitoyl Coenzyme A Hydrolase | Heneicosanoyl Coenzyme A + H2O → Heneicosanoic Acid + CoA + H+ | cytoplasm | - | Acot2 | -
Palmitoyl Coenzyme A Hydrolase | Heneicosanoyl Coenzyme A + H2O → Heneicosanoic Acid + CoA + H+ | cytoplasm | - | Baat | -
Palmitoyl Coenzyme A Hydrolase | Heneicosanoyl Coenzyme A + H2O → Heneicosanoic Acid + CoA + H+ | cytoplasm | - | Acot4 | -
Palmitoyl Coenzyme A Hydrolase | Heneicosanoyl Coenzyme A + H2O → Heneicosanoic Acid + CoA + H+ | cytoplasm | - | Acot3 | -
Palmitoyl Coenzyme A Hydrolase | Heneicosanoyl Coenzyme A + H2O → Heneicosanoic Acid + CoA + H+ | cytoplasm | - | Acot6 | -
Carnitine O-Palmitoyltransferase (reversible) | Heneicosanoyl Coenzyme A + L-Carnitine → Heneicosanoylcarnitine + CoA | cytoplasm | - | Cpt1c | -
Carnitine O-Palmitoyltransferase | Heneicosanoylcarnitine + CoA → Heneicosanoyl Coenzyme A + L-Carnitine | cytoplasm | - | Cpt1c | -
Carnitine O-Palmitoyltransferase (reversible) | Heneicosanoyl Coenzyme A + L-Carnitine → Heneicosanoylcarnitine + CoA | cytoplasm | - | Cpt1b | -
Carnitine O-Palmitoyltransferase | Heneicosanoylcarnitine + CoA → Heneicosanoyl Coenzyme A + L-Carnitine | cytoplasm | - | Cpt1b | -
Carnitine O-Palmitoyltransferase (reversible) | L-Carnitine + Docosanoyl Coenzyme A → Docosanoylcarnitine + CoA | cytoplasm | - | Cpt1a | -
Carnitine O-Palmitoyltransferase | Docosanoylcarnitine + CoA → L-Carnitine + Docosanoyl Coenzyme A | cytoplasm | - | Cpt1a | -
Carnitine O-Palmitoyltransferase (reversible) | L-Carnitine + Docosanoyl Coenzyme A → Docosanoylcarnitine + CoA | cytoplasm | - | Cpt1c | -
Carnitine O-Palmitoyltransferase | Docosanoylcarnitine + CoA → L-Carnitine + Docosanoyl Coenzyme A | cytoplasm | - | Cpt1c | -
Carnitine O-Palmitoyltransferase (reversible) | L-Carnitine + Docosanoyl Coenzyme A → Docosanoylcarnitine + CoA | cytoplasm | - | Cpt1b | -
Carnitine O-Palmitoyltransferase | Docosanoylcarnitine + CoA → L-Carnitine + Docosanoyl Coenzyme A | cytoplasm | - | Cpt1b | -
Carnitine O-Palmitoyltransferase | Docosenoyl Coenzyme A + L-Carnitine → Docosenoylcarnitine + CoA | cytoplasm | - | Cpt1a | -
Carnitine O-Palmitoyltransferase (reversible) | Docosenoylcarnitine + CoA → Docosenoyl Coenzyme A + L-Carnitine | cytoplasm | - | Cpt1a | -
Carnitine O-Palmitoyltransferase | Docosenoyl Coenzyme A + L-Carnitine → Docosenoylcarnitine + CoA | cytoplasm | - | Cpt1c | -
Carnitine O-Palmitoyltransferase (reversible) | Docosenoylcarnitine + CoA → Docosenoyl Coenzyme A + L-Carnitine | cytoplasm | - | Cpt1c | -
Carnitine O-Palmitoyltransferase | Docosenoyl Coenzyme A + L-Carnitine → Docosenoylcarnitine + CoA | cytoplasm | - | Cpt1b | -
Carnitine O-Palmitoyltransferase (reversible) | Docosenoylcarnitine + CoA → Docosenoyl Coenzyme A + L-Carnitine | cytoplasm | - | Cpt1b | -
Carnitine O-Palmitoyltransferase | 11Z-Docosenoyl Coenzyme A + L-Carnitine → Docosenoylcarnitine(11) + CoA | cytoplasm | - | Cpt1a | -
Carnitine O-Palmitoyltransferase (reversible) | Docosenoylcarnitine(11) + CoA → 11Z-Docosenoyl Coenzyme A + L-Carnitine | cytoplasm | - | Cpt1a | -
Palmitoyl Coenzyme A Hydrolase | 11Z-Docosenoyl Coenzyme A + H2O → 11Z-Docosenoic Acid + CoA + H+ | cytoplasm | - | Acot7 | -
Palmitoyl Coenzyme A Hydrolase | 11Z-Docosenoyl Coenzyme A + H2O → 11Z-Docosenoic Acid + CoA + H+ | cytoplasm | - | Acot2 | -
Palmitoyl Coenzyme A Hydrolase | 11Z-Docosenoyl Coenzyme A + H2O → 11Z-Docosenoic Acid + CoA + H+ | cytoplasm | - | Baat | -
Palmitoyl Coenzyme A Hydrolase | 11Z-Docosenoyl Coenzyme A + H2O → 11Z-Docosenoic Acid + CoA + H+ | cytoplasm | - | Acot4 | -
Palmitoyl Coenzyme A Hydrolase | 11Z-Docosenoyl Coenzyme A + H2O → 11Z-Docosenoic Acid + CoA + H+ | cytoplasm | - | Acot3 | -
Palmitoyl Coenzyme A Hydrolase | 11Z-Docosenoyl Coenzyme A + H2O → 11Z-Docosenoic Acid + CoA + H+ | cytoplasm | - | Acot6 | -
Carnitine O-Palmitoyltransferase | 11Z-Docosenoyl Coenzyme A + L-Carnitine → Docosenoylcarnitine(11) + CoA | cytoplasm | - | Cpt1c | -
Carnitine O-Palmitoyltransferase (reversible) | Docosenoylcarnitine(11) + CoA → 11Z-Docosenoyl Coenzyme A + L-Carnitine | cytoplasm | - | Cpt1c | -
Carnitine O-Palmitoyltransferase | 11Z-Docosenoyl Coenzyme A + L-Carnitine → Docosenoylcarnitine(11) + CoA | cytoplasm | - | Cpt1b | -
Carnitine O-Palmitoyltransferase (reversible) | Docosenoylcarnitine(11) + CoA → 11Z-Docosenoyl Coenzyme A + L-Carnitine | cytoplasm | - | Cpt1b | -
Carnitine O-Palmitoyltransferase (reversible) | L-Carnitine + Alpha-Linolenoyl Coenzyme A → Octadecatrienoylcarnitine + CoA | cytoplasm | - | Cpt1a | -
Carnitine O-Palmitoyltransferase | Octadecatrienoylcarnitine + CoA → L-Carnitine + Alpha-Linolenoyl Coenzyme A | cytoplasm | - | Cpt1a | -
Carnitine O-Palmitoyltransferase (reversible) | L-Carnitine + Alpha-Linolenoyl Coenzyme A → Octadecatrienoylcarnitine + CoA | cytoplasm | - | Cpt1c | -
Carnitine O-Palmitoyltransferase | Octadecatrienoylcarnitine + CoA → L-Carnitine + Alpha-Linolenoyl Coenzyme A | cytoplasm | - | Cpt1c | -
Carnitine O-Palmitoyltransferase (reversible) | L-Carnitine + Alpha-Linolenoyl Coenzyme A → Octadecatrienoylcarnitine + CoA | cytoplasm | - | Cpt1b | -
Carnitine O-Palmitoyltransferase | Octadecatrienoylcarnitine + CoA → L-Carnitine + Alpha-Linolenoyl Coenzyme A | cytoplasm | - | Cpt1b | -
Carnitine O-Palmitoyltransferase | 11Z,14Z,17Z-Eicosatrienoyl Coenzyme A + L-Carnitine → 11Z,14Z,17Z-Eicosatrienoylcarnitine + CoA | cytoplasm | - | Cpt1a | -
Carnitine O-Palmitoyltransferase (reversible) | 11Z,14Z,17Z-Eicosatrienoylcarnitine + CoA → 11Z,14Z,17Z-Eicosatrienoyl Coenzyme A + L-Carnitine | cytoplasm | - | Cpt1a | -
Palmitoyl Coenzyme A Hydrolase | 11Z,14Z,17Z-Eicosatrienoyl Coenzyme A + H2O → 11Z,14Z,17Z-Eicosatrienoic Acid + CoA + H+ | cytoplasm | - | Acot7 | -
Palmitoyl Coenzyme A Hydrolase | 11Z,14Z,17Z-Eicosatrienoyl Coenzyme A + H2O → 11Z,14Z,17Z-Eicosatrienoic Acid + CoA + H+ | cytoplasm | - | Acot2 | -
Palmitoyl Coenzyme A Hydrolase | 11Z,14Z,17Z-Eicosatrienoyl Coenzyme A + H2O → 11Z,14Z,17Z-Eicosatrienoic Acid + CoA + H+ | cytoplasm | - | Baat | -
Palmitoyl Coenzyme A Hydrolase | 11Z,14Z,17Z-Eicosatrienoyl Coenzyme A + H2O → 11Z,14Z,17Z-Eicosatrienoic Acid + CoA + H+ | cytoplasm | - | Acot4 | -
Palmitoyl Coenzyme A Hydrolase | 11Z,14Z,17Z-Eicosatrienoyl Coenzyme A + H2O → 11Z,14Z,17Z-Eicosatrienoic Acid + CoA + H+ | cytoplasm | - | Acot3 | -
Palmitoyl Coenzyme A Hydrolase | 11Z,14Z,17Z-Eicosatrienoyl Coenzyme A + H2O → 11Z,14Z,17Z-Eicosatrienoic Acid + CoA + H+ | cytoplasm | - | Acot6 | -
Carnitine O-Palmitoyltransferase | 11Z,14Z,17Z-Eicosatrienoyl Coenzyme A + L-Carnitine → 11Z,14Z,17Z-Eicosatrienoylcarnitine + CoA | cytoplasm | - | Cpt1c | -
Carnitine O-Palmitoyltransferase (reversible) | 11Z,14Z,17Z-Eicosatrienoylcarnitine + CoA → 11Z,14Z,17Z-Eicosatrienoyl Coenzyme A + L-Carnitine | cytoplasm | - | Cpt1c | -
Carnitine O-Palmitoyltransferase | 11Z,14Z,17Z-Eicosatrienoyl Coenzyme A + L-Carnitine → 11Z,14Z,17Z-Eicosatrienoylcarnitine + CoA | cytoplasm | - | Cpt1b | -
Carnitine O-Palmitoyltransferase (reversible) | 11Z,14Z,17Z-Eicosatrienoylcarnitine + CoA → 11Z,14Z,17Z-Eicosatrienoyl Coenzyme A + L-Carnitine | cytoplasm | - | Cpt1b | -
Carnitine O-Palmitoyltransferase | 13Z,16Z,19Z-Docosatrienoyl Coenzyme A + L-Carnitine → 13Z,16Z,19Z-Docosatrienoylcarnitine + CoA | cytoplasm | - | Cpt1a | -
Carnitine O-Palmitoyltransferase (reversible) | 13Z,16Z,19Z-Docosatrienoylcarnitine + CoA → 13Z,16Z,19Z-Docosatrienoyl Coenzyme A + L-Carnitine | cytoplasm | - | Cpt1a | -
Palmitoyl Coenzyme A Hydrolase | 13Z,16Z,19Z-Docosatrienoyl Coenzyme A + H2O → 13Z,16Z,19Z-Docosatrienoic Acid + CoA + H+ | cytoplasm | - | Acot7 | -
Palmitoyl Coenzyme A Hydrolase | 13Z,16Z,19Z-Docosatrienoyl Coenzyme A + H2O → 13Z,16Z,19Z-Docosatrienoic Acid + CoA + H+ | cytoplasm | - | Acot2 | -
Palmitoyl Coenzyme A Hydrolase | 13Z,16Z,19Z-Docosatrienoyl Coenzyme A + H2O → 13Z,16Z,19Z-Docosatrienoic Acid + CoA + H+ | cytoplasm | - | Baat | -
Palmitoyl Coenzyme A Hydrolase | 13Z,16Z,19Z-Docosatrienoyl Coenzyme A + H2O → 13Z,16Z,19Z-Docosatrienoic Acid + CoA + H+ | cytoplasm | - | Acot4 | -
Palmitoyl Coenzyme A Hydrolase | 13Z,16Z,19Z-Docosatrienoyl Coenzyme A + H2O → 13Z,16Z,19Z-Docosatrienoic Acid + CoA + H+ | cytoplasm | - | Acot3 | -
Palmitoyl Coenzyme A Hydrolase | 13Z,16Z,19Z-Docosatrienoyl Coenzyme A + H2O → 13Z,16Z,19Z-Docosatrienoic Acid + CoA + H+ | cytoplasm | - | Acot6 | -
Carnitine O-Palmitoyltransferase | 13Z,16Z,19Z-Docosatrienoyl Coenzyme A + L-Carnitine → 13Z,16Z,19Z-Docosatrienoylcarnitine + CoA | cytoplasm | - | Cpt1c | -
Carnitine O-Palmitoyltransferase (reversible) | 13Z,16Z,19Z-Docosatrienoylcarnitine + CoA → 13Z,16Z,19Z-Docosatrienoyl Coenzyme A + L-Carnitine | cytoplasm | - | Cpt1c | -
Carnitine O-Palmitoyltransferase | 13Z,16Z,19Z-Docosatrienoyl Coenzyme A + L-Carnitine → 13Z,16Z,19Z-Docosatrienoylcarnitine + CoA | cytoplasm | - | Cpt1b | -
Carnitine O-Palmitoyltransferase (reversible) | 13Z,16Z,19Z-Docosatrienoylcarnitine + CoA → 13Z,16Z,19Z-Docosatrienoyl Coenzyme A + L-Carnitine | cytoplasm | - | Cpt1b | -
Carnitine O-Palmitoyltransferase | 10Z,13Z,16Z,19Z-Docosatetraenoyl Coenzyme A + L-Carnitine → 10Z,13Z,16Z,19Z-Docosatetraenoylcarnitine + CoA | cytoplasm | - | Cpt1a | -
Carnitine O-Palmitoyltransferase (reversible) | 10Z,13Z,16Z,19Z-Docosatetraenoylcarnitine + CoA → 10Z,13Z,16Z,19Z-Docosatetraenoyl Coenzyme A + L-Carnitine | cytoplasm | - | Cpt1a | -
Palmitoyl Coenzyme A Hydrolase | 10Z,13Z,16Z,19Z-Docosatetraenoyl Coenzyme A + H2O → 10Z,13Z,16Z,19Z-Docosatetraenoic Acid + CoA + H+ | cytoplasm | - | Acot7 | -
Palmitoyl Coenzyme A Hydrolase | 10Z,13Z,16Z,19Z-Docosatetraenoyl Coenzyme A + H2O → 10Z,13Z,16Z,19Z-Docosatetraenoic Acid + CoA + H+ | cytoplasm | - | Acot2 | -
Palmitoyl Coenzyme A Hydrolase | 10Z,13Z,16Z,19Z-Docosatetraenoyl Coenzyme A + H2O → 10Z,13Z,16Z,19Z-Docosatetraenoic Acid + CoA + H+ | cytoplasm | - | Baat | -
Palmitoyl Coenzyme A Hydrolase | 10Z,13Z,16Z,19Z-Docosatetraenoyl Coenzyme A + H2O → 10Z,13Z,16Z,19Z-Docosatetraenoic Acid + CoA + H+ | cytoplasm | - | Acot4 | -
Palmitoyl Coenzyme A Hydrolase | 10Z,13Z,16Z,19Z-Docosatetraenoyl Coenzyme A + H2O → 10Z,13Z,16Z,19Z-Docosatetraenoic Acid + CoA + H+ | cytoplasm | - | Acot3 | -
Palmitoyl Coenzyme A Hydrolase | 10Z,13Z,16Z,19Z-Docosatetraenoyl Coenzyme A + H2O → 10Z,13Z,16Z,19Z-Docosatetraenoic Acid + CoA + H+ | cytoplasm | - | Acot6 | -
Carnitine O-Palmitoyltransferase | 10Z,13Z,16Z,19Z-Docosatetraenoyl Coenzyme A + L-Carnitine → 10Z,13Z,16Z,19Z-Docosatetraenoylcarnitine + CoA | cytoplasm | - | Cpt1c | -
Carnitine O-Palmitoyltransferase (reversible) | 10Z,13Z,16Z,19Z-Docosatetraenoylcarnitine + CoA → 10Z,13Z,16Z,19Z-Docosatetraenoyl Coenzyme A + L-Carnitine | cytoplasm | - | Cpt1c | -
Carnitine O-Palmitoyltransferase | 10Z,13Z,16Z,19Z-Docosatetraenoyl Coenzyme A + L-Carnitine → 10Z,13Z,16Z,19Z-Docosatetraenoylcarnitine + CoA | cytoplasm | - | Cpt1b | -
Carnitine O-Palmitoyltransferase (reversible) | 10Z,13Z,16Z,19Z-Docosatetraenoylcarnitine + CoA → 10Z,13Z,16Z,19Z-Docosatetraenoyl Coenzyme A + L-Carnitine | cytoplasm | - | Cpt1b | -
RE3169 (reversible) | 10Z,13Z,16Z,19Z-Docosatetraenoyl Coenzyme A + NADP+ → Trans,Cis,Cis,Cis,Cis-2,10,13,16,19-Docosapentaenoyl Coenzyme A + H+ + NADPH | cytoplasm | - | - | -
RE3169 | Trans,Cis,Cis,Cis,Cis-2,10,13,16,19-Docosapentaenoyl Coenzyme A + H+ + NADPH → 10Z,13Z,16Z,19Z-Docosatetraenoyl Coenzyme A + NADP+ | cytoplasm | - | - | -
RE3174 | 10Z,13Z,16Z,19Z-Docosatetraenoyl Coenzyme A + H+ + Malonyl Coenzyme A → 3-Oxo-Tetracosa-12,15,18,21-All-Cis-Tetraenoyl Coenzyme A + CO2 + CoA | cytoplasm | - | Elovl4 | -
RE3175 | 3-Oxo-Tetracosa-12,15,18,21-All-Cis-Tetraenoyl Coenzyme A + H+ + NADPH → 3(S)-Hydroxy-Tetracosa-12,15,18,21-All-Cis-Tetraenoyl Coenzyme A + NADP+ | cytoplasm | - | - | -
RE3154 (reversible) | 3(S)-Hydroxy-Tetracosa-12,15,18,21-All-Cis-Tetraenoyl Coenzyme A + NADP+ → 3-Oxo-Tetracosa-9,12,15,18-All-Cis-Tetraenoyl Coenzyme A + H+ + NADPH | cytoplasm | - | - | -
RE3154 | 3-Oxo-Tetracosa-9,12,15,18-All-Cis-Tetraenoyl Coenzyme A + H+ + NADPH → 3(S)-Hydroxy-Tetracosa-12,15,18,21-All-Cis-Tetraenoyl Coenzyme A + NADP+ | cytoplasm | - | - | -
RE3175 (reversible) | 3(S)-Hydroxy-Tetracosa-12,15,18,21-All-Cis-Tetraenoyl Coenzyme A + NADP+ → 3-Oxo-Tetracosa-12,15,18,21-All-Cis-Tetraenoyl Coenzyme A + H+ + NADPH | cytoplasm | - | - | -
RE3176 | 3(S)-Hydroxy-Tetracosa-12,15,18,21-All-Cis-Tetraenoyl Coenzyme A → Trans,Cis,Cis,Cis,Cis-2,12,15,18,21-Tetracosapentaenoyl Coenzyme A + H2O | cytoplasm | - | - | -
RE3173 | Trans,Cis,Cis,Cis,Cis-2,12,15,18,21-Tetracosapentaenoyl Coenzyme A + H+ + NADPH → 12Z,15Z,18Z,21Z-Tetracosatetraenoyl Coenzyme A + NADP+ | cytoplasm | - | - | -
Palmitoyl Coenzyme A Hydrolase | 12Z,15Z,18Z,21Z-Tetracosatetraenoyl Coenzyme A + H2O → 12Z,15Z,18Z,21Z-Tetracosatetraenoic Acid + CoA + H+ | cytoplasm | - | Acot7 | -
Palmitoyl Coenzyme A Hydrolase | 12Z,15Z,18Z,21Z-Tetracosatetraenoyl Coenzyme A + H2O → 12Z,15Z,18Z,21Z-Tetracosatetraenoic Acid + CoA + H+ | cytoplasm | - | Acot2 | -
Palmitoyl Coenzyme A Hydrolase | 12Z,15Z,18Z,21Z-Tetracosatetraenoyl Coenzyme A + H2O → 12Z,15Z,18Z,21Z-Tetracosatetraenoic Acid + CoA + H+ | cytoplasm | - | Baat | -
Palmitoyl Coenzyme A Hydrolase | 12Z,15Z,18Z,21Z-Tetracosatetraenoyl Coenzyme A + H2O → 12Z,15Z,18Z,21Z-Tetracosatetraenoic Acid + CoA + H+ | cytoplasm | - | Acot4 | -
Palmitoyl Coenzyme A Hydrolase | 12Z,15Z,18Z,21Z-Tetracosatetraenoyl Coenzyme A + H2O → 12Z,15Z,18Z,21Z-Tetracosatetraenoic Acid + CoA + H+ | cytoplasm | - | Acot3 | -
Palmitoyl Coenzyme A Hydrolase | 12Z,15Z,18Z,21Z-Tetracosatetraenoyl Coenzyme A + H2O → 12Z,15Z,18Z,21Z-Tetracosatetraenoic Acid + CoA + H+ | cytoplasm | - | Acot6 | -
RE3173 (reversible) | 12Z,15Z,18Z,21Z-Tetracosatetraenoyl Coenzyme A + NADP+ → Trans,Cis,Cis,Cis,Cis-2,12,15,18,21-Tetracosapentaenoyl Coenzyme A + H+ + NADPH | cytoplasm | - | - | -
RE3176 (reversible) | Trans,Cis,Cis,Cis,Cis-2,12,15,18,21-Tetracosapentaenoyl Coenzyme A + H2O → 3(S)-Hydroxy-Tetracosa-12,15,18,21-All-Cis-Tetraenoyl Coenzyme A | cytoplasm | - | - | -
RE3174 | 10Z,13Z,16Z,19Z-Docosatetraenoyl Coenzyme A + H+ + Malonyl Coenzyme A → 3-Oxo-Tetracosa-12,15,18,21-All-Cis-Tetraenoyl Coenzyme A + CO2 + CoA | cytoplasm | - | Elovl6 | -
RE3174 | 10Z,13Z,16Z,19Z-Docosatetraenoyl Coenzyme A + H+ + Malonyl Coenzyme A → 3-Oxo-Tetracosa-12,15,18,21-All-Cis-Tetraenoyl Coenzyme A + CO2 + CoA | cytoplasm | - | Elovl5 | -
RE3174 | 10Z,13Z,16Z,19Z-Docosatetraenoyl Coenzyme A + H+ + Malonyl Coenzyme A → 3-Oxo-Tetracosa-12,15,18,21-All-Cis-Tetraenoyl Coenzyme A + CO2 + CoA | cytoplasm | - | Elovl2 | -
RE3172 (reversible) | Trans,Cis,Cis,Cis,Cis-2,10,13,16,19-Docosapentaenoyl Coenzyme A + H2O → 3(S)-Hydroxy-Docosa-10,13,16,19-All-Cis-Tetraenoyl Coenzyme A | cytoplasm | - | - | -
RE3171 (reversible) | 3(S)-Hydroxy-Docosa-10,13,16,19-All-Cis-Tetraenoyl Coenzyme A + NADP+ → 3-Oxo-Docosa-10,13,16,19-All-Cis-Tetraenoyl Coenzyme A + H+ + NADPH | cytoplasm | - | - | -
RE3171 | 3-Oxo-Docosa-10,13,16,19-All-Cis-Tetraenoyl Coenzyme A + H+ + NADPH → 3(S)-Hydroxy-Docosa-10,13,16,19-All-Cis-Tetraenoyl Coenzyme A + NADP+ | cytoplasm | - | - | -
RE3172 | 3(S)-Hydroxy-Docosa-10,13,16,19-All-Cis-Tetraenoyl Coenzyme A → Trans,Cis,Cis,Cis,Cis-2,10,13,16,19-Docosapentaenoyl Coenzyme A + H2O | cytoplasm | - | - | -
Carnitine O-Palmitoyltransferase | (11Z,14Z)-Icosadienoyl Coenzyme A + L-Carnitine → 11Z,14Z-Eicosadienoylcarnitine + CoA | cytoplasm | - | Cpt1a | -
Carnitine O-Palmitoyltransferase (reversible) | 11Z,14Z-Eicosadienoylcarnitine + CoA → (11Z,14Z)-Icosadienoyl Coenzyme A + L-Carnitine | cytoplasm | - | Cpt1a | -
Acylcoa Hydrolase, Cis, Cis-11, 14-Eicosadienoyl Coenzyme A | (11Z,14Z)-Icosadienoyl Coenzyme A + H2O → CoA + Cis,Cis-11,14-Eicosadienoic Acid + H+ | cytoplasm | - | - | -
Palmitoyl Coenzyme A Hydrolase | (11Z,14Z)-Icosadienoyl Coenzyme A + H2O → 11Z,14Z-Eicosadienoic Acid + CoA + H+ | cytoplasm | - | Acot7 | -
Palmitoyl Coenzyme A Hydrolase | (11Z,14Z)-Icosadienoyl Coenzyme A + H2O → 11Z,14Z-Eicosadienoic Acid + CoA + H+ | cytoplasm | - | Acot2 | -
Palmitoyl Coenzyme A Hydrolase | (11Z,14Z)-Icosadienoyl Coenzyme A + H2O → 11Z,14Z-Eicosadienoic Acid + CoA + H+ | cytoplasm | - | Baat | -
Palmitoyl Coenzyme A Hydrolase | (11Z,14Z)-Icosadienoyl Coenzyme A + H2O → 11Z,14Z-Eicosadienoic Acid + CoA + H+ | cytoplasm | - | Acot4 | -
Palmitoyl Coenzyme A Hydrolase | (11Z,14Z)-Icosadienoyl Coenzyme A + H2O → 11Z,14Z-Eicosadienoic Acid + CoA + H+ | cytoplasm | - | Acot3 | -
Palmitoyl Coenzyme A Hydrolase | (11Z,14Z)-Icosadienoyl Coenzyme A + H2O → 11Z,14Z-Eicosadienoic Acid + CoA + H+ | cytoplasm | - | Acot6 | -
Carnitine O-Palmitoyltransferase | (11Z,14Z)-Icosadienoyl Coenzyme A + L-Carnitine → 11Z,14Z-Eicosadienoylcarnitine + CoA | cytoplasm | - | Cpt1c | -
Carnitine O-Palmitoyltransferase (reversible) | 11Z,14Z-Eicosadienoylcarnitine + CoA → (11Z,14Z)-Icosadienoyl Coenzyme A + L-Carnitine | cytoplasm | - | Cpt1c | -
Carnitine O-Palmitoyltransferase | (11Z,14Z)-Icosadienoyl Coenzyme A + L-Carnitine → 11Z,14Z-Eicosadienoylcarnitine + CoA | cytoplasm | - | Cpt1b | -
Carnitine O-Palmitoyltransferase (reversible) | 11Z,14Z-Eicosadienoylcarnitine + CoA → (11Z,14Z)-Icosadienoyl Coenzyme A + L-Carnitine | cytoplasm | - | Cpt1b | -
RE3164 (reversible) | (11Z,14Z)-Icosadienoyl Coenzyme A + NADP+ → Trans,Cis,Cis-2,11,14-Eicosatrienoyl Coenzyme A + H+ + NADPH | cytoplasm | - | - | -
Hydrolysis of Trans, Cis, Cis-2, 11, 14-Eicosatrienoyl Coenzyme A to Trans, Cis, Cis-2, 11, 14-Eicosatrienoic Acid | Trans,Cis,Cis-2,11,14-Eicosatrienoyl Coenzyme A + H2O → CoA + Trans,Cis,Cis-2,11,14-Eicosatrienoic Acid + H+ | cytoplasm | - | Acot3 | -
Hydrolysis of Trans, Cis, Cis-2, 11, 14-Eicosatrienoyl Coenzyme A to Trans, Cis, Cis-2, 11, 14-Eicosatrienoic Acid | Trans,Cis,Cis-2,11,14-Eicosatrienoyl Coenzyme A + H2O → CoA + Trans,Cis,Cis-2,11,14-Eicosatrienoic Acid + H+ | cytoplasm | - | Acot7 | -
Hydrolysis of Trans, Cis, Cis-2, 11, 14-Eicosatrienoyl Coenzyme A to Trans, Cis, Cis-2, 11, 14-Eicosatrienoic Acid | Trans,Cis,Cis-2,11,14-Eicosatrienoyl Coenzyme A + H2O → CoA + Trans,Cis,Cis-2,11,14-Eicosatrienoic Acid + H+ | cytoplasm | - | Acot11 | -
Hydrolysis of Trans, Cis, Cis-2, 11, 14-Eicosatrienoyl Coenzyme A to Trans, Cis, Cis-2, 11, 14-Eicosatrienoic Acid | Trans,Cis,Cis-2,11,14-Eicosatrienoyl Coenzyme A + H2O → CoA + Trans,Cis,Cis-2,11,14-Eicosatrienoic Acid + H+ | cytoplasm | - | Acot13 | -
RE3163 (reversible) | Trans,Cis,Cis-2,11,14-Eicosatrienoyl Coenzyme A + H2O → (3S)-Hydroxy-Eicosa-Cis,Cis-11,14-Dienoyl Coenzyme A | cytoplasm | - | - | -
RE3162 (reversible) | (3S)-Hydroxy-Eicosa-Cis,Cis-11,14-Dienoyl Coenzyme A + NADP+ → 3-Oxoeicosa-Cis,Cis-11,14-Dienoyl Coenzyme A + H+ + NADPH | cytoplasm | - | - | -
RE3162 | 3-Oxoeicosa-Cis,Cis-11,14-Dienoyl Coenzyme A + H+ + NADPH → (3S)-Hydroxy-Eicosa-Cis,Cis-11,14-Dienoyl Coenzyme A + NADP+ | cytoplasm | - | - | -
RE3163 | (3S)-Hydroxy-Eicosa-Cis,Cis-11,14-Dienoyl Coenzyme A → Trans,Cis,Cis-2,11,14-Eicosatrienoyl Coenzyme A + H2O | cytoplasm | - | - | -
RE3164 | Trans,Cis,Cis-2,11,14-Eicosatrienoyl Coenzyme A + H+ + NADPH → (11Z,14Z)-Icosadienoyl Coenzyme A + NADP+ | cytoplasm | - | - | -
Carnitine O-Palmitoyltransferase | 13Z,16Z-Docosadienoyl Coenzyme A + L-Carnitine → 13Z,16Z-Docosadienoylcarnitine + CoA + H+ | cytoplasm | - | Cpt1a | -
Carnitine O-Palmitoyltransferase (reversible) | 13Z,16Z-Docosadienoylcarnitine + CoA + H+ → 13Z,16Z-Docosadienoyl Coenzyme A + L-Carnitine | cytoplasm | - | Cpt1a | -
Palmitoyl Coenzyme A Hydrolase | 13Z,16Z-Docosadienoyl Coenzyme A + H2O → 13Z,16Z-Docosadienoic Acid + CoA + H+ | cytoplasm | - | Acot7 | -
Palmitoyl Coenzyme A Hydrolase | 13Z,16Z-Docosadienoyl Coenzyme A + H2O → 13Z,16Z-Docosadienoic Acid + CoA + H+ | cytoplasm | - | Acot2 | -
Palmitoyl Coenzyme A Hydrolase | 13Z,16Z-Docosadienoyl Coenzyme A + H2O → 13Z,16Z-Docosadienoic Acid + CoA + H+ | cytoplasm | - | Baat | -
Palmitoyl Coenzyme A Hydrolase | 13Z,16Z-Docosadienoyl Coenzyme A + H2O → 13Z,16Z-Docosadienoic Acid + CoA + H+ | cytoplasm | - | Acot4 | -
Palmitoyl Coenzyme A Hydrolase | 13Z,16Z-Docosadienoyl Coenzyme A + H2O → 13Z,16Z-Docosadienoic Acid + CoA + H+ | cytoplasm | - | Acot3 | -
Palmitoyl Coenzyme A Hydrolase | 13Z,16Z-Docosadienoyl Coenzyme A + H2O → 13Z,16Z-Docosadienoic Acid + CoA + H+ | cytoplasm | - | Acot6 | -
Carnitine O-Palmitoyltransferase | 13Z,16Z-Docosadienoyl Coenzyme A + L-Carnitine → 13Z,16Z-Docosadienoylcarnitine + CoA + H+ | cytoplasm | - | Cpt1c | -
Carnitine O-Palmitoyltransferase (reversible) | 13Z,16Z-Docosadienoylcarnitine + CoA + H+ → 13Z,16Z-Docosadienoyl Coenzyme A + L-Carnitine | cytoplasm | - | Cpt1c | -
Carnitine O-Palmitoyltransferase | 13Z,16Z-Docosadienoyl Coenzyme A + L-Carnitine → 13Z,16Z-Docosadienoylcarnitine + CoA + H+ | cytoplasm | - | Cpt1b | -
Carnitine O-Palmitoyltransferase (reversible) | 13Z,16Z-Docosadienoylcarnitine + CoA + H+ → 13Z,16Z-Docosadienoyl Coenzyme A + L-Carnitine | cytoplasm | - | Cpt1b | -
Carnitine O-Palmitoyltransferase | 10Z,13Z,16Z-Docosatrienoyl Coenzyme A + L-Carnitine → 10Z,13Z,16Z-Docosatrienoylcarnitine + CoA | cytoplasm | - | Cpt1a | -
Carnitine O-Palmitoyltransferase (reversible) | 10Z,13Z,16Z-Docosatrienoylcarnitine + CoA → 10Z,13Z,16Z-Docosatrienoyl Coenzyme A + L-Carnitine | cytoplasm | - | Cpt1a | -
Palmitoyl Coenzyme A Hydrolase | 10Z,13Z,16Z-Docosatrienoyl Coenzyme A + H2O → 10Z,13Z,16Z-Docosatriynoic Acid + CoA + H+ | cytoplasm | - | Acot7 | -
Palmitoyl Coenzyme A Hydrolase | 10Z,13Z,16Z-Docosatrienoyl Coenzyme A + H2O → 10Z,13Z,16Z-Docosatriynoic Acid + CoA + H+ | cytoplasm | - | Acot2 | -
Palmitoyl Coenzyme A Hydrolase | 10Z,13Z,16Z-Docosatrienoyl Coenzyme A + H2O → 10Z,13Z,16Z-Docosatriynoic Acid + CoA + H+ | cytoplasm | - | Baat | -
Palmitoyl Coenzyme A Hydrolase | 10Z,13Z,16Z-Docosatrienoyl Coenzyme A + H2O → 10Z,13Z,16Z-Docosatriynoic Acid + CoA + H+ | cytoplasm | - | Acot4 | -
Palmitoyl Coenzyme A Hydrolase | 10Z,13Z,16Z-Docosatrienoyl Coenzyme A + H2O → 10Z,13Z,16Z-Docosatriynoic Acid + CoA + H+ | cytoplasm | - | Acot3 | -
Palmitoyl Coenzyme A Hydrolase | 10Z,13Z,16Z-Docosatrienoyl Coenzyme A + H2O → 10Z,13Z,16Z-Docosatriynoic Acid + CoA + H+ | cytoplasm | - | Acot6 | -
Carnitine O-Palmitoyltransferase | 10Z,13Z,16Z-Docosatrienoyl Coenzyme A + L-Carnitine → 10Z,13Z,16Z-Docosatrienoylcarnitine + CoA | cytoplasm | - | Cpt1c | -
Carnitine O-Palmitoyltransferase (reversible) | 10Z,13Z,16Z-Docosatrienoylcarnitine + CoA → 10Z,13Z,16Z-Docosatrienoyl Coenzyme A + L-Carnitine | cytoplasm | - | Cpt1c | -
Carnitine O-Palmitoyltransferase | 10Z,13Z,16Z-Docosatrienoyl Coenzyme A + L-Carnitine → 10Z,13Z,16Z-Docosatrienoylcarnitine + CoA | cytoplasm | - | Cpt1b | -
Carnitine O-Palmitoyltransferase (reversible) | 10Z,13Z,16Z-Docosatrienoylcarnitine + CoA → 10Z,13Z,16Z-Docosatrienoyl Coenzyme A + L-Carnitine | cytoplasm | - | Cpt1b | -
RE3168 (reversible) | 10Z,13Z,16Z-Docosatrienoyl Coenzyme A + NADP+ → Trans,Cis,Cis,Cis-2,10,13,16-Docosatetraenoyl Coenzyme A + H+ + NADPH | cytoplasm | - | - | -
RE3167 (reversible) | Trans,Cis,Cis,Cis-2,10,13,16-Docosatetraenoyl Coenzyme A + H2O → 3(S)-Hydroxy-10,13,16-All-Cis-Docosatrienoyl Coenzyme A | cytoplasm | - | - | -
RE3166 (reversible) | 3(S)-Hydroxy-10,13,16-All-Cis-Docosatrienoyl Coenzyme A + NADP+ → 3-Oxo-Docosa-Cis,Cis,Cis-10,13,16-Trienoyl Coenzyme A + H+ + NADPH | cytoplasm | - | - | -
RE3166 | 3-Oxo-Docosa-Cis,Cis,Cis-10,13,16-Trienoyl Coenzyme A + H+ + NADPH → 3(S)-Hydroxy-10,13,16-All-Cis-Docosatrienoyl Coenzyme A + NADP+ | cytoplasm | - | - | -
RE3167 | 3(S)-Hydroxy-10,13,16-All-Cis-Docosatrienoyl Coenzyme A → Trans,Cis,Cis,Cis-2,10,13,16-Docosatetraenoyl Coenzyme A + H2O | cytoplasm | - | - | -
RE3168 | Trans,Cis,Cis,Cis-2,10,13,16-Docosatetraenoyl Coenzyme A + H+ + NADPH → 10Z,13Z,16Z-Docosatrienoyl Coenzyme A + NADP+ | cytoplasm | - | - | -
Carnitine fatty-acyl transferase | L-Carnitine + Heptadecanoyl Coenzyme A → CoA + Heptadecanoylcarnitine | cytoplasm | - | Cpt1b | -
Carnitine fatty-acyl transferase (reversible) | CoA + Heptadecanoylcarnitine → L-Carnitine + Heptadecanoyl Coenzyme A | cytoplasm | - | Cpt1b | -
Carnitine fatty-acyl transferase | L-Carnitine + Heptadecanoyl Coenzyme A → CoA + Heptadecanoylcarnitine | cytoplasm | - | Cpt1a | -
Carnitine fatty-acyl transferase (reversible) | CoA + Heptadecanoylcarnitine → L-Carnitine + Heptadecanoyl Coenzyme A | cytoplasm | - | Cpt1a | -
Carnitine fatty-acyl transferase | L-Carnitine + Heptadecanoyl Coenzyme A → CoA + Heptadecanoylcarnitine | cytoplasm | - | Cpt1c | -
Carnitine fatty-acyl transferase (reversible) | CoA + Heptadecanoylcarnitine → L-Carnitine + Heptadecanoyl Coenzyme A | cytoplasm | - | Cpt1c | -
Carnitine O-palmitoyltransferase | L-Carnitine + (6Z,9Z)-Octadecadienoyl Coenzyme A → CoA + 6Z,9Z-Octadecadienoylcarnitine | cytoplasm | - | Cpt1b | -
Carnitine O-palmitoyltransferase (reversible) | CoA + 6Z,9Z-Octadecadienoylcarnitine → L-Carnitine + (6Z,9Z)-Octadecadienoyl Coenzyme A | cytoplasm | - | Cpt1b | -
Carnitine O-palmitoyltransferase | L-Carnitine + (6Z,9Z)-Octadecadienoyl Coenzyme A → CoA + 6Z,9Z-Octadecadienoylcarnitine | cytoplasm | - | Cpt1c | -
Carnitine O-palmitoyltransferase (reversible) | CoA + 6Z,9Z-Octadecadienoylcarnitine → L-Carnitine + (6Z,9Z)-Octadecadienoyl Coenzyme A | cytoplasm | - | Cpt1c | -
Carnitine O-palmitoyltransferase | L-Carnitine + (6Z,9Z)-Octadecadienoyl Coenzyme A → CoA + 6Z,9Z-Octadecadienoylcarnitine | cytoplasm | - | Cpt1a | -
Carnitine O-palmitoyltransferase (reversible) | CoA + 6Z,9Z-Octadecadienoylcarnitine → L-Carnitine + (6Z,9Z)-Octadecadienoyl Coenzyme A | cytoplasm | - | Cpt1a | -
Carnitine O-palmitoyltransferase | L-Carnitine + Linoleic Coenzyme A → CoA + Linoleyl Carnitine | cytoplasm | - | Cpt1b | -
Carnitine O-palmitoyltransferase (reversible) | CoA + Linoleyl Carnitine → L-Carnitine + Linoleic Coenzyme A | cytoplasm | - | Cpt1b | -
Carnitine O-palmitoyltransferase | L-Carnitine + Linoleic Coenzyme A → CoA + Linoleyl Carnitine | cytoplasm | - | Cpt1c | -
Carnitine O-palmitoyltransferase (reversible) | CoA + Linoleyl Carnitine → L-Carnitine + Linoleic Coenzyme A | cytoplasm | - | Cpt1c | -
Carnitine O-palmitoyltransferase | L-Carnitine + Linoleic Coenzyme A → CoA + Linoleyl Carnitine | cytoplasm | - | Cpt1a | -
Carnitine O-palmitoyltransferase (reversible) | CoA + Linoleyl Carnitine → L-Carnitine + Linoleic Coenzyme A | cytoplasm | - | Cpt1a | -
Carnitine O-palmitoyltransferase | L-Carnitine + Alpha-Linolenoyl Coenzyme A → CoA + Alpha-Linolenyl Carnitine | cytoplasm | - | Cpt1b | -
Carnitine O-palmitoyltransferase (reversible) | CoA + Alpha-Linolenyl Carnitine → L-Carnitine + Alpha-Linolenoyl Coenzyme A | cytoplasm | - | Cpt1b | -
Carnitine O-palmitoyltransferase | L-Carnitine + Alpha-Linolenoyl Coenzyme A → CoA + Alpha-Linolenyl Carnitine | cytoplasm | - | Cpt1c | -
Carnitine O-palmitoyltransferase (reversible) | CoA + Alpha-Linolenyl Carnitine → L-Carnitine + Alpha-Linolenoyl Coenzyme A | cytoplasm | - | Cpt1c | -
Carnitine O-palmitoyltransferase | L-Carnitine + Alpha-Linolenoyl Coenzyme A → CoA + Alpha-Linolenyl Carnitine | cytoplasm | - | Cpt1a | -
Carnitine O-palmitoyltransferase (reversible) | CoA + Alpha-Linolenyl Carnitine → L-Carnitine + Alpha-Linolenoyl Coenzyme A | cytoplasm | - | Cpt1a | -
Carnitine O-palmitoyltransferase | L-Carnitine + Gamma-Linolenoyl Coenzyme A → CoA + Gamma-Linolenoylcarnitine | cytoplasm | - | Cpt1b | -
Carnitine O-palmitoyltransferase (reversible) | CoA + Gamma-Linolenoylcarnitine → L-Carnitine + Gamma-Linolenoyl Coenzyme A | cytoplasm | - | Cpt1b | -
Carnitine O-palmitoyltransferase | L-Carnitine + Gamma-Linolenoyl Coenzyme A → CoA + Gamma-Linolenoylcarnitine | cytoplasm | - | Cpt1c | -
Carnitine O-palmitoyltransferase (reversible) | CoA + Gamma-Linolenoylcarnitine → L-Carnitine + Gamma-Linolenoyl Coenzyme A | cytoplasm | - | Cpt1c | -
Carnitine O-palmitoyltransferase | L-Carnitine + Gamma-Linolenoyl Coenzyme A → CoA + Gamma-Linolenoylcarnitine | cytoplasm | - | Cpt1a | -
Carnitine O-palmitoyltransferase (reversible) | CoA + Gamma-Linolenoylcarnitine → L-Carnitine + Gamma-Linolenoyl Coenzyme A | cytoplasm | - | Cpt1a | -
Transport of 11-Octadecenoyl Carnitine into the Mitochondrial Matrix | L-Carnitine + 11-Octadecenoyl Coenzyme A → CoA + 11-Octadecenoyl Carnitine | cytoplasm | - | Cpt1a | -
Transport of 11-Octadecenoyl Carnitine into the Mitochondrial Matrix (reversible) | CoA + 11-Octadecenoyl Carnitine → L-Carnitine + 11-Octadecenoyl Coenzyme A | cytoplasm | - | Cpt1a | -
Transport of 11-Octadecenoyl Carnitine into the Mitochondrial Matrix | L-Carnitine + 11-Octadecenoyl Coenzyme A → CoA + 11-Octadecenoyl Carnitine | cytoplasm | - | Cpt1b | -
Transport of 11-Octadecenoyl Carnitine into the Mitochondrial Matrix (reversible) | CoA + 11-Octadecenoyl Carnitine → L-Carnitine + 11-Octadecenoyl Coenzyme A | cytoplasm | - | Cpt1b | -
Transport of 11-Octadecenoyl Carnitine into the Mitochondrial Matrix | L-Carnitine + 11-Octadecenoyl Coenzyme A → CoA + 11-Octadecenoyl Carnitine | cytoplasm | - | Cpt1c | -
Transport of 11-Octadecenoyl Carnitine into the Mitochondrial Matrix (reversible) | CoA + 11-Octadecenoyl Carnitine → L-Carnitine + 11-Octadecenoyl Coenzyme A | cytoplasm | - | Cpt1c | -
Transport of Octadecenoyl Coenzyme A into Mitochondrial Matrix | L-Carnitine + Octadecenoyl Coenzyme A → CoA + Octadecenoyl Carnitine (Hypothetical, Position Of Double Bond Unknown) | cytoplasm | - | Cpt1a | -
Transport of Octadecenoyl Coenzyme A into Mitochondrial Matrix | Octadecenoyl Carnitine (Hypothetical, Position Of Double Bond Unknown) [cytoplasm] → Octadecenoyl Carnitine (Hypothetical, Position Of Double Bond Unknown) [mitochondrion] | several | - | Slc25a20 | -
Transport of Octadecenoyl Coenzyme A into Mitochondrial Matrix (reversible) | Octadecenoyl Carnitine (Hypothetical, Position Of Double Bond Unknown) [mitochondrion] → Octadecenoyl Carnitine (Hypothetical, Position Of Double Bond Unknown) [cytoplasm] | several | - | Slc25a20 | -
Transport of Octadecenoyl Coenzyme A into Mitochondrial Matrix (reversible) | CoA + Octadecenoyl Carnitine (Hypothetical, Position Of Double Bond Unknown) → L-Carnitine + Octadecenoyl Coenzyme A | cytoplasm | - | Cpt1a | -
Transport of Octadecenoyl Coenzyme A into Mitochondrial Matrix | L-Carnitine + Octadecenoyl Coenzyme A → CoA + Octadecenoyl Carnitine (Hypothetical, Position Of Double Bond Unknown) | cytoplasm | - | Cpt1b | -
Transport of Octadecenoyl Coenzyme A into Mitochondrial Matrix (reversible) | CoA + Octadecenoyl Carnitine (Hypothetical, Position Of Double Bond Unknown) → L-Carnitine + Octadecenoyl Coenzyme A | cytoplasm | - | Cpt1b | -
Transport of Octadecenoyl Coenzyme A into Mitochondrial Matrix | L-Carnitine + Octadecenoyl Coenzyme A → CoA + Octadecenoyl Carnitine (Hypothetical, Position Of Double Bond Unknown) | cytoplasm | - | Cpt1c | -
Transport of Octadecenoyl Coenzyme A into Mitochondrial Matrix (reversible) | CoA + Octadecenoyl Carnitine (Hypothetical, Position Of Double Bond Unknown) → L-Carnitine + Octadecenoyl Coenzyme A | cytoplasm | - | Cpt1c | -
Carnitine fatty-acyl transferase | L-Carnitine + Pentadecanoyl Coenzyme A → CoA + Pentadecanoylcarnitine | cytoplasm | - | Cpt1b | -
Carnitine fatty-acyl transferase (reversible) | CoA + Pentadecanoylcarnitine → L-Carnitine + Pentadecanoyl Coenzyme A | cytoplasm | - | Cpt1b | -
Carnitine fatty-acyl transferase | L-Carnitine + Pentadecanoyl Coenzyme A → CoA + Pentadecanoylcarnitine | cytoplasm | - | Cpt1a | -
Carnitine fatty-acyl transferase (reversible) | CoA + Pentadecanoylcarnitine → L-Carnitine + Pentadecanoyl Coenzyme A | cytoplasm | - | Cpt1a | -
Carnitine fatty-acyl transferase | L-Carnitine + Pentadecanoyl Coenzyme A → CoA + Pentadecanoylcarnitine | cytoplasm | - | Cpt1c | -
Carnitine fatty-acyl transferase (reversible) | CoA + Pentadecanoylcarnitine → L-Carnitine + Pentadecanoyl Coenzyme A | cytoplasm | - | Cpt1c | -
Carnitine fatty-acyl transferase | R Total 3 Coenzyme A + L-Carnitine → R Total 3 Carnitine + CoA | cytoplasm | - | Cpt1b | -
Carnitine fatty-acyl transferase (reversible) | R Total 3 Carnitine + CoA → R Total 3 Coenzyme A + L-Carnitine | cytoplasm | - | Cpt1b | -
Carnitine fatty-acyl transferase | R Total 3 Coenzyme A + L-Carnitine → R Total 3 Carnitine + CoA | cytoplasm | - | Cpt1a | -
Carnitine fatty-acyl transferase (reversible) | R Total 3 Carnitine + CoA → R Total 3 Coenzyme A + L-Carnitine | cytoplasm | - | Cpt1a | -
Carnitine fatty-acyl transferase | R Total 3 Coenzyme A + L-Carnitine → R Total 3 Carnitine + CoA | cytoplasm | - | Cpt1c | -
Carnitine fatty-acyl transferase (reversible) | R Total 3 Carnitine + CoA → R Total 3 Coenzyme A + L-Carnitine | cytoplasm | - | Cpt1c | -
Carnitine O-palmitoyltransferase | L-Carnitine + Stearidonoyl Coenzyme A → CoA + 6Z,9Z,12Z,15Z-Octadecatetraenoylcarnitine | cytoplasm | - | Cpt1b | -
Carnitine O-palmitoyltransferase (reversible) | CoA + 6Z,9Z,12Z,15Z-Octadecatetraenoylcarnitine → L-Carnitine + Stearidonoyl Coenzyme A | cytoplasm | - | Cpt1b | -
Carnitine O-palmitoyltransferase | L-Carnitine + Stearidonoyl Coenzyme A → CoA + 6Z,9Z,12Z,15Z-Octadecatetraenoylcarnitine | cytoplasm | - | Cpt1c | -
Carnitine O-palmitoyltransferase (reversible) | CoA + 6Z,9Z,12Z,15Z-Octadecatetraenoylcarnitine → L-Carnitine + Stearidonoyl Coenzyme A | cytoplasm | - | Cpt1c | -
Carnitine O-palmitoyltransferase | L-Carnitine + Stearidonoyl Coenzyme A → CoA + 6Z,9Z,12Z,15Z-Octadecatetraenoylcarnitine | cytoplasm | - | Cpt1a | -
Carnitine O-palmitoyltransferase (reversible) | CoA + 6Z,9Z,12Z,15Z-Octadecatetraenoylcarnitine → L-Carnitine + Stearidonoyl Coenzyme A | cytoplasm | - | Cpt1a | -
Carnitine O-palmitoyltransferase | L-Carnitine + (9Z,12Z,15Z,18Z,21Z)-Tetracosapentaenoyl Coenzyme A → CoA + 9Z,12Z,15Z,18Z,21Z-Tetracosapentaenoylcarnitine | cytoplasm | - | Cpt1b | -
Carnitine O-palmitoyltransferase (reversible) | CoA + 9Z,12Z,15Z,18Z,21Z-Tetracosapentaenoylcarnitine → L-Carnitine + (9Z,12Z,15Z,18Z,21Z)-Tetracosapentaenoyl Coenzyme A | cytoplasm | - | Cpt1b | -
Carnitine O-palmitoyltransferase | L-Carnitine + (9Z,12Z,15Z,18Z,21Z)-Tetracosapentaenoyl Coenzyme A → CoA + 9Z,12Z,15Z,18Z,21Z-Tetracosapentaenoylcarnitine | cytoplasm | - | Cpt1c | -
Carnitine O-palmitoyltransferase (reversible) | CoA + 9Z,12Z,15Z,18Z,21Z-Tetracosapentaenoylcarnitine → L-Carnitine + (9Z,12Z,15Z,18Z,21Z)-Tetracosapentaenoyl Coenzyme A | cytoplasm | - | Cpt1c | -
Carnitine O-palmitoyltransferase | L-Carnitine + (9Z,12Z,15Z,18Z,21Z)-Tetracosapentaenoyl Coenzyme A → CoA + 9Z,12Z,15Z,18Z,21Z-Tetracosapentaenoylcarnitine | cytoplasm | - | Cpt1a | -
Carnitine O-palmitoyltransferase (reversible) | CoA + 9Z,12Z,15Z,18Z,21Z-Tetracosapentaenoylcarnitine → L-Carnitine + (9Z,12Z,15Z,18Z,21Z)-Tetracosapentaenoyl Coenzyme A | cytoplasm | - | Cpt1a | -
Carnitine O-palmitoyltransferase | L-Carnitine + Tetracosa-6,9,12,15,18-All-Cis-Pentaenoyl Coenzyme A → CoA + 6Z,9Z,12Z,15Z,18Z-Tetracosapentaenoylcarnitine | cytoplasm | - | Cpt1b | -

Subsystem: Fatty acid oxidation